AGORA2 Yersinia enterocolitica NFO: Methionine and cysteine metabolism
Organism: Yersinia enterocolitica NFO
36 reactions and 41 genes.

reaction | equation | compartment | EC | gene rule | PMID
HKMPPI: 2-Hydroxy-3-keto-5-methylthiopentenyl-1-phosphate isomerase | 2-Hydroxy-3-keto-5-methylthiopentenyl-1-phosphate -> 2,3-diketo-5-methylthio-1-phosphopentane | cytosol | 5.3.2.5 | NFO_RS16750 | -
DKMPPD3: Acireductone Synthase (Homo Sapiens) | 2,3-diketo-5-methylthio-1-phosphopentane + Water -> 1,2-Dihydroxy-5-(Methylthio)Pent-1-En-3-One + proton + hydrogenphosphate | cytosol | - | NFO_RS16750 | -
DKMPPD2: Acireductone Dixoygenase 1 (Homo Sapiens) | 1,2-Dihydroxy-5-(Methylthio)Pent-1-En-3-One + O2 -> 2-keto-4-methylthiobutyrate + Formate + proton | cytosol | - | NFO_RS16745 | -
UNK3: 2-keto-4-methylthiobutyrate transamination | 2-keto-4-methylthiobutyrate + L-glutamate -> 2-Oxoglutarate + L-methionine | cytosol | 2.6.1.5, 2.6.1.57 | NFO_RS16760 | -
CYSTA: Cysteine Transaminase | 2-Oxoglutarate + L-cysteine <-> L-glutamate + 3-mercaptopyruvate | cytosol | 2.6.1.1, 2.6.1.3 | WP_019080206.1 | -
HMR_6515: 3-Mercaptopyruvate:Cyanide Sulfurtransferase | 3-mercaptopyruvate + Sulfite -> Pyruvate + thiosulfate(2-) | cytosol | 2.8.1.2 | NFO_RS14915 or WP_019081113.1 | -
SLBSL: 3-sulfolactate bisulfite-lyase | 3-Sulfolactate <-> proton + Pyruvate + Sulfite | cytosol | - | NFO_RS02910 or WP_005165939.1 | -
AHSERL3: O-Acetyl-L-homoserine acetate-lyase | O-Acetyl-L-homoserine + Reduced thioredoxin + thiosulfate(2-) <-> Acetate + proton + L-homocysteine + Sulfite + Oxidized thioredoxin | cytosol | 2.5.1.49 | NFO_RS05595 | -
CYSS3r: cysteine synthase (Thiosulfate) | O-Acetyl-L-serine + Reduced thioredoxin + thiosulfate(2-) <-> Acetate + L-cysteine + proton + Sulfite + Oxidized thioredoxin | cytosol | 2.5.1.47 | NFO_RS19275 or WP_019081297.1 | -
CYSDS: Cysteine Desulfhydrase | L-cysteine + Water -> Hydrogen sulfide + Ammonium + Pyruvate | cytosol | 4.4.1.1 | NFO_RS06685 or (WP_019079920.1 or NFO_RS01470 or WP_019079105.1) | -
AHSERL2: O-acetylhomoserine (thiol)-lyase | O-Acetyl-L-homoserine + Hydrogen sulfide -> Acetate + proton + L-homocysteine | cytosol | 2.5.1.49 | NFO_RS05595 | -
AHC: Adenosylhomocysteinase | S-Adenosyl-L-homocysteine + Water <-> Adenosine + L-homocysteine | cytosol | 3.3.1.1 | WP_019081427.1 or NFO_RS01150 or WP_019079049.1 | -
CYSTS: Cystathionine Beta-Synthase | L-homocysteine + L-serine -> L-cystathionine + Water | cytosol | 4.2.1.22 | (NFO_RS06680 or WP_019079919.1) or (WP_019079919.1 or NFO_RS06680) | -
CYSTGL: Cystathionine G-Lyase | L-cystathionine + Water -> 2-Oxobutanoate + L-cysteine + Ammonium | cytosol | 4.4.1.1 | NFO_RS06685 | -
METB1: O-Acetyl-L-homoserine succinate-lyase (adding cysteine) | O-Acetyl-L-homoserine + L-cysteine -> Acetate + L-cystathionine + proton | cytosol | 2.5.1.48 | WP_019080281.1 or NFO_RS09230 | -
CYSTL: cystathionine b-lyase | L-cystathionine + Water -> L-homocysteine + Ammonium + Pyruvate | cytosol | 4.4.1.8 | WP_019079920.1 or WP_019079105.1 or NFO_RS01470 | -
METSr: 5-MethyltetrahydrofolateL-homocysteine S-methyltransferase | 5-Methyltetrahydrofolate + L-homocysteine <-> proton + L-methionine + 5,6,7,8-Tetrahydrofolate | cytosol | 2.1.1.13 | NFO_RS08135 | -
METAT: Methionine Adenosyltransferase | ATP + Water + L-methionine -> S-Adenosyl-L-methionine + hydrogenphosphate + Diphosphate | cytosol | 2.5.1.6 | NFO_RS00865 | -
5MTHCYST: Methyltransferase | 5 Methyltetrahydropteroyltri L glutamate + S-Adenosyl-L-homocysteine + proton <-> S-Adenosyl-L-methionine + Tetrahydropteroyltri L glutamate | cytosol | 2.1.1.- | NFO_RS08290 | -
AMETCMT: S-adenosyl-L-methionine:(S)-coclaurine-N-methyltransferase | S-Adenosyl-L-methionine + (S)-Coclaurine <-> S-Adenosyl-L-homocysteine + proton + (S)-N-Methylcoclaurine | cytosol | - | NFO_RS14585 or WP_019081068.1 | -
AHCYSNS_r: S-adenosylhomocysteine nucleosidase reversible | S-Adenosyl-L-homocysteine + Water <-> Adenine + S-Ribosyl-L-homocysteine | cytosol | 3.2.2.9 | NFO_RS10510 and NFO_RS10510 | -
RHCCE: S-ribosylhomocysteine cleavage enzyme | S-Ribosyl-L-homocysteine -> 4,5-dihydroxy-2,3-pentanedione + L-homocysteine | cytosol | 4.4.1.21 | NFO_RS09830 or WP_019080358.1 | -
MTHPTGHM: 5 methyltetrahydropteroyltriglutamate homocysteine S methyltransferase | 5 Methyltetrahydropteroyltri L glutamate + L-homocysteine -> L-methionine + Tetrahydropteroyltri L glutamate | cytosol | 2.1.1.14 | NFO_RS08290 | -
METGL: methionine g lyase | Water + L-methionine -> 2-Oxobutanoate + Methanethiol + Ammonium | cytosol | 4.4.1.11 | NFO_RS12975 | -
METML: L-methionine methanethiol-lyase | L-methionine <-> 2-Aminobut-2-enoate + Methanethiol | cytosol | - | NFO_RS12975 | -
METSOXR1r: L-methionine-S-oxide reductase, reversible | L-Methionine Sulfoxide + Reduced thioredoxin <-> Water + L-methionine + Oxidized thioredoxin | cytosol | 1.8.4.13, 1.8.4.14 | NFO_RS12105 | -
AMTH3A3CPT: S-adenosyl-L-methionine:S-adenosyl-L-methionine 3-amino-3-carboxypropyltransferase | 3 S-Adenosyl-L-methionine <-> 3 5-Methylthioadenosine + 4 proton + Nicotianamine | cytosol | - | WP_019081297.1 or NFO_RS19275 | -
SHSL1r: O-succinylhomoserine lyase reversible | L-cysteine + O-Succinyl-L-homoserine <-> L-cystathionine + proton + Succinate | cytosol | 4.2.99.9 | NFO_RS09230 or WP_019080281.1 | -
CYSS: cysteine synthase | O-Acetyl-L-serine + Hydrogen sulfide -> Acetate + L-cysteine + proton | cytosol | 2.5.1.47 | (WP_019081297.1 or NFO_RS19275) or (NFO_RS19315 or WP_019081737.1 or NFO_RS16225) | -
SHSL2: O-succinylhomoserine lyase (H2S), irreversible | Hydrogen sulfide + O-Succinyl-L-homoserine -> proton + L-homocysteine + Succinate | cytosol | 4.2.99.9 | NFO_RS05595 | -
MCPST: 3-Mercaptopyruvate Sulfurtransferase | hydrogen cyanide + 3-mercaptopyruvate -> proton + Pyruvate + thiocyanate | cytosol | 2.8.1.2 | NFO_RS14915 or WP_019081113.1 | -
HSST: homoserine O-succinyltransferase | L-homoserine + Succinyl-CoA -> Coenzyme A + O-Succinyl-L-homoserine | cytosol | 2.3.1.46 | WP_019080132.1 or NFO_RS08160 | -
SHSL4: O-succinylhomoserine lyase (elimination) | Water + O-Succinyl-L-homoserine -> 2-Oxobutanoate + proton + Ammonium + Succinate | cytosol | - | NFO_RS09230 or WP_019080281.1 | -
RE3009C | Phosphoadenosine phosphosulfate + Reduced thioredoxin -> 2 proton + adenosine 3,5-bismonophosphate(4-) + Sulfite + Oxidized thioredoxin | cytosol | - | NFO_RS10420 and unknown gene | -
SERATi: Serine acetyltransferase (EC 2.3.1.30) | Acetyl-CoA + L-serine -> O-Acetyl-L-serine + Coenzyme A | cytosol | 2.3.1.30 | NFO_RS09380 | -
r0060: L-Serine Ammonia-Lyase Ec:4.3.1.17 | L-serine -> Ammonium + Pyruvate | cytosol | 4.3.1.17 | (NFO_RS05320 or NFO_RS06670) and (NFO_RS06670 or NFO_RS05320) | -

Genes: NFO_RS08290, WP_019081427.1, NFO_RS01150, WP_019079049.1, NFO_RS10510, NFO_RS05595, NFO_RS14585, WP_019081068.1, WP_019081297.1, NFO_RS19275, NFO_RS06685, WP_019079920.1, NFO_RS01470, WP_019079105.1, NFO_RS19315, WP_019081737.1, NFO_RS16225, WP_019080206.1, NFO_RS06680, WP_019079919.1, NFO_RS16745, NFO_RS16750, NFO_RS14915, WP_019081113.1, WP_019080132.1, NFO_RS08160, NFO_RS00865, WP_019080281.1, NFO_RS09230, NFO_RS12975, NFO_RS12105, NFO_RS08135, NFO_RS10420, NFO_RS09830, WP_019080358.1, NFO_RS09380, NFO_RS02910, WP_005165939.1, NFO_RS16760, NFO_RS05320, NFO_RS06670